Pentose and glucuronate interconversions in Campylobacter concisus 13826
Subsystem of AGORA 1.03 Campylobacter concisus 13826, a genome-scale metabolic model of Campylobacter concisus 13826. It holds 3 reactions and 3 genes.

reaction | equation | compartment | EC | gene rule | PMID
A5PISO: arabinose-5-phosphate isomerase | D-ribulose 5-phosphate(2-) ⇌ D-Arabinose 5-phosphate | cytosol | 5.3.1.13 | 6666666.58931.peg.2088 | -
RB5PE: L-ribulose-5-phosphate 3-epimerase | L-Ribulose 5-phosphate ⇌ L-Xylulose 5-phosphate | cytosol | - | 6666666.58931.peg.956 | -
UDPGDr: UDPglucoseNAD+ oxidoreductase | H2O + 2 NAD+ + UDPglucose ⇌ 3 H+ + 2 NADH + UDP-D-glucuronate | cytosol | - | 6666666.58931.peg.1532 | -